One subsystem of GCF_964246375.1 (pascalaldo/bigg_models_data), a genome-scale metabolic model of an organism or community that the file does not name: 3 reactions and 1 gene.
The model file names no subsystems; reactions are grouped by the subsystem or pathway that their identifiers have in BiGG, VMH, KEGG or MetaCyc, so a group may be only a fragment of its pathway.

1. Acetyl CoA C acyltransferase  decanoyl CoA, EC 2.3.1.16
   Acetyl-CoA + Decanoyl CoA ⇌ 3-Oxododecanoyl-CoA + CoA  (cytosol)

2. Acyl CoA dehydrogenase  decanoyl CoA, EC 1.3.99.3
   Decanoyl CoA + NAD+ ⇌ Trans-Dec-2-enoyl-CoA + H+ + NADH  (cytosol)
   Genes: CLOINNGCF_964246375_01190

3. Acyl-CoA dehydrogenase (hexadecanoyl-CoA)
   NAD+ + Palmitoyl-CoA (n-C16:0CoA) ⇌ H+ + Trans-Hexadec-2-enoyl-CoA + NADH  (cytosol)
   Genes: CLOINNGCF_964246375_01190

Subsystem: Lipids